Organism: Saccharomyces cerevisiae
Category: Metabolic

Summary
The biosynthesis of cardiolipin (CL) begins in the endoplasmic reticulum. Glycerone phosphate interacts with an NADPH resulting in the release of NADP and glycerol 3-phosphate. Glycerol 3-phosphate reacts with glycerol-3-phosphate O-acyltransferase resulting in the release of 1-acyl-sn-glycerol 3-phosphate (lysophosphatidic acid or LysoPA). The resulting compound reacts with an acyl-CoA via lysophosphatidate acyltransferase, resulting in the release of a phosphatidic acid (PA or 1,2-diacyl-sn-glycerol 3-phosphate). Phosphatidic acid is transported to the mitochondrial outer membrane. Once in, it gets transported into the mitochondrial inner membrane. The phosphatidic acid reacts with cytidine triphosphate through a phosphatidate cytidyltransferase resulting in the release of a CDP-diacylglycerol (CDP-DG). The resulting compound reacts with a glycerol 3-phosphate through a CDP-diacylglycerol-glycerol-3-phosphate 3-phosphatidyltransferase resulting in the release of cytidine monophosphate and phosphatidylglycerophosphate (PGP). PGP reacts with phosphatidylglycerophosphatase GEP4 resulting in the release of phosphatidylglycerol (PG). PG reacts with a CDP-DG through a cardiolipin synthase resulting in the release of CL and cytidine monophosphate. Cardiolipin remodelling begins with the removal of an acyl chain to form 1-monolysocardiolipin (1-MLCL) via the lipase Cld1p. This is followed by the enzyme Taz1p transferring an acyl chain from a phospholipid (e.g. phosphatidylcholine) to reform cardiolipin.

Reactions
1. Hydrogen Ion + Glycerone phosphate + NADPH => NADP + Glycerol 3-phosphate
2. (2E)-Hexadecenoyl-CoA + Glycerol 3-phosphate => Coenzyme A + 1-palmitoylglycerol 3-phosphate; catalysed by Glycerol-3-phosphate O-acyltransferase (GPT2, SCT1)
3. Palmityl-CoA + 1-palmitoylglycerol 3-phosphate => Coenzyme A + PA(10:0/16:1(9Z)); catalysed by oleoyl-CoA: lysophosphatidate acyltransferase (LOA1, ALE1, TGL4, SLC1, TGL5)
4. Transport: PA(10:0/16:1(9Z)) [Mitochondrial Outer Membrane] => PA(10:0/16:1(9Z)) [Inner Membrane]; transporter: Ups1/Mdm35p heterodimer (UPS1, MDM35)
5. Transport: PA(10:0/16:1(9Z)) [Endoplasmic Reticulum] => PA(10:0/16:1(9Z)) [Mitochondrial Outer Membrane]; transporter: ERMES COMPLEX (MMM1, MDM12, MDM10, MDM34)
6. PA(10:0/16:1(9Z)) + Cytidine triphosphate + Hydrogen Ion => CDP-DG(10:0/16:1(9Z)) + Pyrophosphate; catalysed by Phosphatidate cytidylyltransferase (CDS1, TAM41); EC 2.7.7.41
7. CDP-DG(10:0/16:1(9Z)) + Glycerol 3-phosphate => Cytidine monophosphate + PGP(16:0/16:0) + Hydrogen Ion; catalysed by CDP-diacylglycerol--glycerol-3-phosphate 3-phosphatidyltransferase (PGS1); EC 2.7.8.5
8. Water + PGP(16:0/16:0) => PG(16:0/16:0) + Phosphate; catalysed by Phosphatidylglycerophosphatase GEP4, mitochondrial (GEP4); EC 3.1.3.27
9. CDP-DG(18:1(11Z)/22:1(9Z)) + PG(16:0/16:0) => Cytidine monophosphate + Hydrogen Ion + CL(10:0/16:1(9Z)/18:1(11Z)/22:1(9Z)); catalysed by Cardiolipin synthase (CMP-forming) (CRD1); EC 2.7.8.41
10. CL(10:0/16:1(9Z)/18:1(11Z)/22:1(9Z)) => CL(10:0/16:1(9Z)/18:1(11Z)/22:1(9Z)) (the change is not specified)
11. CL(10:0/16:1(9Z)/18:1(11Z)/22:1(9Z)) => 1-MLCL(0:0/16:0/16:0/16:0); catalysed by lipase Cldp1 (CENPK1137D_3078)
12. 1-MLCL(0:0/16:0/16:0/16:0) => 2-MLCL(16:0/16:0/16:0/0:0)
13. 2-MLCL(16:0/16:0/16:0/0:0) => 2-MLCL(16:0/16:0/16:0/0:0) (the change is not specified)
14. 2-MLCL(16:0/16:0/16:0/0:0) => CL(10:0/16:1(9Z)/18:1(11Z)/22:1(9Z)); catalysed by transacylase Taz1p (CENPK1137D_1833)

Proteins
Glycerol-3-phosphate O-acyltransferase 2 (GPT2, P36148); Glycerol-3-phosphate O-acyltransferase 1 (SCT1, P32784); acyl-CoA:lyso-phospholipid acyltransferase (ALE1, Q08548); Probable 1-acyl-sn-glycerol-3-phosphate acyltransferase (SLC1, P33333); Lipase 4 (TGL4, P36165); Lysophosphatidic acid:oleoyl-CoA acyltransferase 1 (LOA1, Q06508); Lipase 5 (TGL5, Q12043); CDP-diacylglycerol--glycerol-3-phosphate 3-phosphatidyltransferase (PGS1, P25578); Phosphatidate cytidylyltransferase, mitochondrial (TAM41, P53230); Phosphatidylglycerophosphatase GEP4, mitochondrial (GEP4, P38812); Protein UPS1, mitochondrial (UPS1, Q05776); Mitochondrial distribution and morphology protein 34 (MDM34, P53083); Phosphatidate cytidylyltransferase (CDS1, P38221); Mitochondrial distribution and morphology protein 35 (MDM35, O60200); Maintenance of mitochondrial morphology protein 1 (MMM1, P41800); Mitochondrial distribution and morphology protein 10 (MDM10, P18409); Mitochondrial distribution and morphology protein 12 (MDM12, Q92328); Cardiolipin synthase (CMP-forming) (CRD1, Q07560); lipase Cldp1 (CENPK1137D_3078, N1P9W4); transacylase Taz1p (CENPK1137D_1833, N1NWI7)

Metabolites
(2E)-Hexadecenoyl-CoA; 1-MLCL(0:0/16:0/16:0/16:0); 1-palmitoylglycerol 3-phosphate; 2-MLCL(16:0/16:0/16:0/0:0); CDP-DG(10:0/16:1(9Z)); CDP-DG(18:1(11Z)/22:1(9Z)); CL(10:0/16:1(9Z)/18:1(11Z)/22:1(9Z)); Coenzyme A; Cytidine monophosphate; Cytidine triphosphate; Glycerol 3-phosphate; Glycerone phosphate; Hydrogen Ion; NADP; NADPH; PA(10:0/16:1(9Z)); PG(16:0/16:0); PGP(16:0/16:0); Palmityl-CoA; Phosphate; Pyrophosphate; Water

Pathway: Cardiolipin Biosynthesis CL(10:0/16:1(9Z)/18:1(11Z)/22:1(9Z)) (SMP0004736, PW005534)